GCA_025147325.1 (dienerlab/2026_strain_course): methylgallate degradation
Organism: an organism or community that the file does not name
4 reactions and 3 genes.

1. oxaloacetate carboxy-lyase (pyruvate-forming), EC 1.1.1.40
   H+ + Oxaloacetate => CO2 + Pyruvate  (cytosol)
   Genes: CP102262_1_1468 or CP102262_1_2868 or CP102262_1_3255
   KEGG R00217; MetaNetX MNXR102097

2. D-4-Hydroxy-2-oxoglutarate glyoxylate-lyase, EC 4.1.1.112
   (2R)-2-hydroxy-4-oxopentanedioate <=> Pyruvate + Glyoxalate  (cytosol)
   Genes: CP102262_1_1468 or CP102262_1_2868

3. 2-Hydroxyethylenedicarboxylate carboxy-lyase (pyruvate-forming), EC 4.1.1.112
   H+ + enol-Oxaloacetate => CO2 + Pyruvate  (cytosol)
   Genes: CP102262_1_1468 or CP102262_1_2868
   KEGG R00217; MetaNetX MNXR102097

4. methyloxaloacetate carboxy-lyase (2-oxobutanoate-forming), EC 4.1.1.112
   H+ + Methyloxaloacetate => CO2 + 2-Oxobutyrate  (cytosol)
   Genes: CP102262_1_1468 or CP102262_1_2868
   KEGG R00995; MetaNetX MNXR106780

Genes: CP102262_1_1468, CP102262_1_2868, CP102262_1_3255